Exchange and demand reactions in Parabacteroides distasonis CL03T12C09
Subsystem of 999416.50 (emmamglass/PATHGENN), a genome-scale metabolic model of Parabacteroides distasonis CL03T12C09. It holds 43 reactions.

Boundary reactions, extracellular, both ways: Cl-; Mn2+; Fe2+; HYXN; Phosphate; K+; Folate; L-Methionine; Riboflavin; Nicotinamide; Na+; Mg; L-Isoleucine; L-Histidine; L-Cysteine; Thyminose; PAN; BIOT; L-Tryptophan; L-Valine; Pyridoxol; L-Lysine; Co2+; L-Leucine; L-Tyrosine; L-Arginine; Ca2+; L-Alanine; L-Asparagine; L-Aspartate; L-Glutamine; L-Glutamate; Glycine; L-Phenylalanine; L-Proline; L-Serine; L-Threonine; D-Glucose.
Boundary reactions, cytosol, leaves the system: Biomass.
Boundary reactions, cytosol, both ways: H2CO3; Oxalosuccinate; 2-Oxoglutarate; N2.